Klebsiella_oxytoca_Metacyc (JunGeng/Microbiota-D3): ubiquinol-8 biosynthesis (eukaryotic)
Organism: Klebsiella oxytoca
6 reactions and 6 genes.

1. chorismate lyase (CHORPYRLY-RXN), EC 4.1.3.40
   chorismate → 4-Hydroxybenzoate + pyruvate  (system)
   Genes: WP_032747490.1

2. 4-hydroxybenzoate octaprenyltransferase (4OHBENZOATE-OCTAPRENYLTRANSFER-RXN), EC 2.5.1.39
   4-Hydroxybenzoate + all-trans-octaprenyl diphosphate → 3-octaprenyl-4-hydroxybenzoate + diphosphate  (system)
   Genes: WP_014227538.1

3. 2-methoxy-6-(all-trans-octaprenyl)phenol 4-hydroxylase;2-octaprenyl-6-methoxyphenol hydroxylase (2-OCTAPRENYL-6-METHOXYPHENOL-HYDROX-RXN)
   2-methoxy-6-(all-trans-octaprenyl)phenol + NADPH + oxygen + H+ → NADP+ + 2-methoxy-6-all trans-octaprenyl-1,4-benzoquinol + H2O  (system)
   Genes: WP_047722933.1

4. 2-octaprenyl-6-methoxy-1,4-benzoquinone methylase (2-OCTAPRENYL-METHOXY-BENZOQ-METH-RXN), EC 2.1.1.201
   2-methoxy-6-all trans-octaprenyl-1,4-benzoquinol + S-Adenosyl-L-methionine → S-adenosyl-L-homocysteine + 6-methoxy-3-methyl-2-all-trans-octaprenyl-1,4-benzoquinol + H+  (system)
   Genes: WP_004097585.1

5. 2-octaprenyl-3-methyl-6-methoxy-1,4-benzoquinol hydroxylase;5-demethoxyubiquinol-8 5-hydroxylase (OCTAPRENYL-METHYL-METHOXY-BENZOQ-OH-RXN), EC 1.14.99.60
   A(H2) + 6-methoxy-3-methyl-2-all-trans-octaprenyl-1,4-benzoquinol + oxygen → an oxidized electron carrier + 3-demethylubiquinol-8 + H2O  (system)
   Genes: WP_047724247.1

6. 3-demethylubiquinone-8 3-O-methyltransferase (DHHB-METHYLTRANSFER-RXN), EC 2.1.1.64
   3-demethylubiquinol-8 + S-Adenosyl-L-methionine → S-adenosyl-L-homocysteine + ubiquinol-8 + H+  (system)
   Genes: WP_014230217.1

Genes: WP_014230217.1, WP_032747490.1, WP_014227538.1, WP_004097585.1, WP_047722933.1, WP_047724247.1